Organism: Saccharomyces cerevisiae
Category: Metabolite Pathway / Metabolic

Description
The biosynthesis of cardiolipin (CL) begins in the endoplasmic reticulum. Glycerone phosphate interacts with an NADPH resulting in the release of NADP and glycerol 3-phosphate. Glycerol 3-phosphate reacts with glycerol-3-phosphate O-acyltransferase resulting in the release of 1-acyl-sn-glycerol 3-phosphate (lysophosphatidic acid or LysoPA). The resulting compound reacts with an acyl-CoA via lysophosphatidate acyltransferase, resulting in the release of a phosphatidic acid (PA or 1,2-diacyl-sn-glycerol 3-phosphate). Phosphatidic acid is transported to the mitochondrial outer membrane. Once in, it gets transported into the mitochondrial inner membrane. The phosphatidic acid reacts with cytidine triphosphate through a phosphatidate cytidyltransferase resulting in the release of a CDP-diacylglycerol (CDP-DG). The resulting compound reacts with a glycerol 3-phosphate through a CDP-diacylglycerol-glycerol-3-phosphate 3-phosphatidyltransferase resulting in the release of cytidine monophosphate and phosphatidylglycerophosphate (PGP). PGP reacts with phosphatidylglycerophosphatase GEP4 resulting in the release of phosphatidylglycerol (PG). PG reacts with a CDP-DG through a cardiolipin synthase resulting in the release of CL and cytidine monophosphate. Cardiolipin remodelling begins with the removal of an acyl chain to form 1-monolysocardiolipin (1-MLCL) via the lipase Cld1p. This is followed by the enzyme Taz1p transferring an acyl chain from a phospholipid (e.g. phosphatidylcholine) to reform cardiolipin.

Steps
1. Hydrogen Ion + Glycerone phosphate + NADPH => NADP + Glycerol 3-phosphate
2. (2E)-Hexadecenoyl-CoA + Glycerol 3-phosphate => Coenzyme A + 1-palmitoylglycerol 3-phosphate; catalyst: Glycerol-3-phosphate O-acyltransferase (GPT2, SCT1)
3. Palmityl-CoA + 1-palmitoylglycerol 3-phosphate => Coenzyme A + PA(14:1(11Z)/14:1(11Z)); catalyst: oleoyl-CoA: lysophosphatidate acyltransferase (LOA1, ALE1, TGL4, SLC1, TGL5)
4. Transport: PA(14:1(11Z)/14:1(11Z)) [Mitochondrial Outer Membrane] => PA(14:1(11Z)/14:1(11Z)) [Inner Membrane]; transporter: Ups1/Mdm35p heterodimer (UPS1, MDM35)
5. Transport: PA(14:1(11Z)/14:1(11Z)) [Endoplasmic Reticulum] => PA(14:1(11Z)/14:1(11Z)) [Mitochondrial Outer Membrane]; transporter: ERMES COMPLEX (MMM1, MDM12, MDM10, MDM34)
6. Cytidine triphosphate + PA(14:1(11Z)/14:1(11Z)) + Hydrogen Ion => Pyrophosphate + CDP-DG(14:1(11Z)/14:1(11Z)); catalyst: Phosphatidate cytidylyltransferase (CDS1, TAM41); EC 2.7.7.41
7. CDP-DG(14:1(11Z)/14:1(11Z)) + Glycerol 3-phosphate => Cytidine monophosphate + PGP(16:0/16:0) + Hydrogen Ion; catalyst: CDP-diacylglycerol--glycerol-3-phosphate 3-phosphatidyltransferase (PGS1); EC 2.7.8.5
8. Water + PGP(16:0/16:0) => PG(16:0/16:0) + Phosphate; catalyst: Phosphatidylglycerophosphatase GEP4, mitochondrial (GEP4); EC 3.1.3.27
9. PG(16:0/16:0) + CDP-DG(20:1(13Z)/22:1(9Z)) => Cytidine monophosphate + Hydrogen Ion + CL(14:1(11Z)/14:1(11Z)/20:1(13Z)/22:1(9Z)); catalyst: Cardiolipin synthase (CMP-forming) (CRD1); EC 2.7.8.41
10. CL(14:1(11Z)/14:1(11Z)/20:1(13Z)/22:1(9Z)) => CL(14:1(11Z)/14:1(11Z)/20:1(13Z)/22:1(9Z)) (the change is not specified)
11. CL(14:1(11Z)/14:1(11Z)/20:1(13Z)/22:1(9Z)) => 1-MLCL(0:0/16:0/16:0/16:0); catalyst: lipase Cldp1 (CENPK1137D_3078)
12. 1-MLCL(0:0/16:0/16:0/16:0) => 2-MLCL(16:0/16:0/16:0/0:0)
13. 2-MLCL(16:0/16:0/16:0/0:0) => 2-MLCL(16:0/16:0/16:0/0:0) (the change is not specified)
14. 2-MLCL(16:0/16:0/16:0/0:0) => CL(14:1(11Z)/14:1(11Z)/20:1(13Z)/22:1(9Z)); catalyst: transacylase Taz1p (CENPK1137D_1833)

Proteins
Glycerol-3-phosphate O-acyltransferase 2 (GPT2, P36148); Glycerol-3-phosphate O-acyltransferase 1 (SCT1, P32784); acyl-CoA:lyso-phospholipid acyltransferase (ALE1, Q08548); Probable 1-acyl-sn-glycerol-3-phosphate acyltransferase (SLC1, P33333); Lipase 4 (TGL4, P36165); Lysophosphatidic acid:oleoyl-CoA acyltransferase 1 (LOA1, Q06508); Lipase 5 (TGL5, Q12043); CDP-diacylglycerol--glycerol-3-phosphate 3-phosphatidyltransferase (PGS1, P25578); Phosphatidate cytidylyltransferase, mitochondrial (TAM41, P53230); Phosphatidylglycerophosphatase GEP4, mitochondrial (GEP4, P38812); Protein UPS1, mitochondrial (UPS1, Q05776); Mitochondrial distribution and morphology protein 34 (MDM34, P53083); Phosphatidate cytidylyltransferase (CDS1, P38221); Mitochondrial distribution and morphology protein 35 (MDM35, O60200); Maintenance of mitochondrial morphology protein 1 (MMM1, P41800); Mitochondrial distribution and morphology protein 10 (MDM10, P18409); Mitochondrial distribution and morphology protein 12 (MDM12, Q92328); Cardiolipin synthase (CMP-forming) (CRD1, Q07560); lipase Cldp1 (CENPK1137D_3078, N1P9W4); transacylase Taz1p (CENPK1137D_1833, N1NWI7)

Metabolites
(2E)-Hexadecenoyl-CoA; 1-MLCL(0:0/16:0/16:0/16:0); 1-palmitoylglycerol 3-phosphate; 2-MLCL(16:0/16:0/16:0/0:0); CDP-DG(14:1(11Z)/14:1(11Z)); CDP-DG(20:1(13Z)/22:1(9Z)); CL(14:1(11Z)/14:1(11Z)/20:1(13Z)/22:1(9Z)); Coenzyme A; Cytidine monophosphate; Cytidine triphosphate; Glycerol 3-phosphate; Glycerone phosphate; Hydrogen Ion; NADP; NADPH; PA(14:1(11Z)/14:1(11Z)); PG(16:0/16:0); PGP(16:0/16:0); Palmityl-CoA; Phosphate; Pyrophosphate; Water

References
PMID 8196651, PMID 7961476, PMID 15210723, PMID 7476212, PMID 8789261, PMID 9169874, PMID 11544256, PMID 8196765, PMID 24374639, PMID 7608137, PMID 1332308, PMID 8972579, PMID 8203164

Pathway: Cardiolipin Biosynthesis CL(14:1(11Z)/14:1(11Z)/20:1(13Z)/22:1(9Z)) (SMP0008640, PW009498)